Pyrimidine metabolism in an organism or community that the file does not name
Subsystem of MS_reconstructed_model.sbml (mishakula-group/BioEMMA_article), a genome-scale metabolic model of an organism or community that the file does not name. It holds 79 reactions and 52 genes.
The model file names no subsystems; reactions are grouped by the subsystem or pathway that their identifiers have in BiGG, VMH, KEGG or MetaCyc, so a group may be only a fragment of its pathway.

1. ATP:2'-deoxy-5-hydroxymethylcytidine-5'-diphosphate phosphotransferase, EC 2.7.4.6
   ATP + 2'-Deoxy-5-hydroxymethylcytidine-5'-diphosphate → ADP + 2'-Deoxy-5-hydroxymethylcytidine-5'-triphosphate  (cytosol)
   Genes: JOIDHODP_01186

2. UDP phosphohydrolase, EC 3.6.1.5, 3.6.1.6
   H2O + UDP → Phosphate + 2 H+ + UMP  (cytosol)
   Genes: JOIDHODP_02161

3. ATP:UMP phosphotransferase, EC 2.7.4.14, 2.7.4.22, 2.7.4.4
   ATP + H+ + UMP ⇌ ADP + UDP  (cytosol)
   Genes: JOIDHODP_01659

4. Uridine 5'-monophosphate phosphohydrolase, EC 3.1.3.5
   H2O + UMP → Phosphate + Uridine  (cytosol)
   Genes: JOIDHODP_00769 or JOIDHODP_00769 or JOIDHODP_01203 or JOIDHODP_03003 or JOIDHODP_02405

5. ATP:uridine 5'-phosphotransferase, EC 2.7.1.48
   ATP + Uridine → ADP + H+ + UMP  (cytosol)
   Genes: JOIDHODP_03247

6. ITP:uridine 5'-phosphotransferase, EC 2.7.1.48
   ITP + Uridine ⇌ H+ + IDP + UMP  (cytosol)
   Genes: JOIDHODP_03247

7. ITP:cytidine 5'-phosphotransferase, EC 2.7.1.48
   ITP + Cytidine ⇌ CMP + H+ + IDP  (cytosol)
   Genes: JOIDHODP_03247

8. dATP:uridine 5'-phosphotransferase, EC 2.7.1.48
   dATP + Uridine ⇌ H+ + UMP + dADP  (cytosol)
   Genes: JOIDHODP_03247

9. dGTP:uridine 5'-phosphotransferase, EC 2.7.1.48
   dGTP + Uridine ⇌ H+ + UMP + dGDP  (cytosol)
   Genes: JOIDHODP_03247

10. dCTP:uridine 5'-phosphotransferase, EC 2.7.1.48
   Uridine + dCTP ⇌ H+ + UMP + dCDP  (cytosol)
   Genes: JOIDHODP_03247

11. dUTP:uridine 5'-phosphotransferase, EC 2.7.1.48
   Uridine + dUTP ⇌ H+ + UMP + dUDP  (cytosol)
   Genes: JOIDHODP_03247

12. ATP:dUMP phosphotransferase, EC 2.7.4.4, 2.7.4.9
   ATP + H+ + dUMP ⇌ ADP + dUDP  (cytosol)
   Genes: JOIDHODP_01371

13. ATP:dUDP phosphotransferase, EC 2.7.4.6
   ATP + dUDP ⇌ ADP + dUTP  (cytosol)
   Genes: JOIDHODP_01186

14. dUTP nucleotidohydrolase, EC 3.6.1.19, 3.6.1.23
   H2O + dUTP → PPi + 2 H+ + dUMP  (cytosol)
   Genes: JOIDHODP_02135

15. 5,10-Methylenetetrahydrofolate:dUMP C-methyltransferase, EC 2.1.1.45
   5-10-Methylenetetrahydrofolate + dUMP → dTMP + Dihydrofolate  (cytosol)
   Genes: JOIDHODP_00688

16. Thymidylate 5'-phosphohydrolase, EC 3.1.3.35, 3.1.3.5
   H2O + dTMP → Phosphate + Thymidine  (cytosol)
   Genes: JOIDHODP_00769 or JOIDHODP_00769 or JOIDHODP_01203 or JOIDHODP_03003 or JOIDHODP_02405

17. ATP:thymidine 5'-phosphotransferase, EC 2.7.1.21
   ATP + Thymidine → ADP + H+ + dTMP  (cytosol)
   Genes: JOIDHODP_01510

18. ATP:dTMP phosphotransferase, EC 2.7.4.12, 2.7.4.13, 2.7.4.9
   ATP + H+ + dTMP ⇌ ADP + dTDP  (cytosol)
   Genes: JOIDHODP_01371

19. ATP:dTDP phosphotransferase, EC 2.7.4.6
   ATP + dTDP ⇌ ADP + TTP  (cytosol)
   Genes: JOIDHODP_01186

20. dTTP:cytidine 5'-phosphotransferase, EC 2.7.1.48
   TTP + Cytidine → CMP + H+ + dTDP  (cytosol)
   Genes: JOIDHODP_03247

21. dTTP:uridine 5'-phosphotransferase, EC 2.7.1.48
   Uridine + TTP → H+ + UMP + dTDP  (cytosol)
   Genes: JOIDHODP_03247

22. thymidine:phosphate deoxy-alpha-D-ribosyltransferase, EC 2.4.2.2, 2.4.2.4
   Phosphate + Thymidine ⇌ Thymine + deoxyribose-1-phosphate  (cytosol)
   Genes: JOIDHODP_03570

23. deoxyuridine:orthophosphate 2-deoxy-D-ribosyltransferase, EC 2.4.2.1, 2.4.2.23, 2.4.2.3
   Phosphate + Deoxyuridine ⇌ Uracil + deoxyribose-1-phosphate  (cytosol)
   Genes: JOIDHODP_03568

24. UMP:diphosphate phospho-alpha-D-ribosyltransferase, EC 2.4.2.9
   Uracil + PRPP → PPi + H+ + UMP  (cytosol)
   Genes: JOIDHODP_01207

25. 5,6-Dihydrouracil:NAD+ oxidoreductase, EC 1.3.1.1
   NAD + Hydrouracil ⇌ NADH + H+ + Uracil  (cytosol)
   Genes: JOIDHODP_02481 or JOIDHODP_02480

26. uracil hydro-lyase (adding D-ribose 5-phosphate;pseudouridine-5'-phosphate-forming), EC 3.2.-.-, 4.2.1.70
   Uracil + ribose-5-phosphate → H2O + Pseudouridine 5'-phosphate  (cytosol)
   Genes: JOIDHODP_02499

27. Uridine ribohydrolase, EC 3.2.2.3, 3.2.2.8
   H2O + Uridine ⇌ Uracil + D-Ribose  (cytosol)
   Genes: JOIDHODP_03077 or JOIDHODP_01522 or JOIDHODP_02496

28. Uridine:phosphate alpha-D-ribosyltransferase, EC 2.4.2.2, 2.4.2.3
   Phosphate + Uridine ⇌ Uracil + Ribose 1-phosphate  (cytosol)
   Genes: JOIDHODP_03055

29. uracil,FMNH2:oxygen oxidoreductase (uracil hydroxylating, ring-opening), EC 1.14.99.46
   O2 + Uracil + FMNH2 → FMN + (2Z)-3-(carbamoylamino)prop-2-eneperoxoic acid  (cytosol)
   Genes: JOIDHODP_03605

30. (Z)-3-ureidoacrylate-peracid amidohydrolase, EC 3.5.1.-, 3.5.1.110
   H2O + (2Z)-3-(carbamoylamino)prop-2-eneperoxoic acid ⇌ H+ + Carbamate + (2Z)-3-aminoprop-2-eneperoxoic acid  (cytosol)
   Genes: JOIDHODP_03604

31. Ureidoacrylate amidohydrolase, EC 3.5.1.110
   H2O + (2Z)-3-(carbamoylamino)prop-2-enoate ⇌ H+ + Carbamate + (2Z)-3-aminoprop-2-enoate  (cytosol)
   Genes: JOIDHODP_03604

32. R09982
   (2Z)-3-aminoprop-2-enoate → (2Z)-3-aminoprop-2-eneperoxoic acid  (cytosol)
   Genes: JOIDHODP_03603

33. R09983, EC 3.5.1.-
   H2O + H+ + (2Z)-3-aminoprop-2-enoate → NH3 + 3-Oxopropanoate  (cytosol)
   Genes: JOIDHODP_03602

34. 3-hydroxypropionate:NADP+ oxidoreductase, EC 1.1.1.-, 1.1.1.298
   NADP + Hydracrylic acid ⇌ NADPH + H+ + 3-Oxopropanoate  (cytosol)
   Genes: JOIDHODP_03327 or JOIDHODP_03601

35. Cytidine ribohydrolase, EC 3.2.2.3, 3.2.2.8
   H2O + Cytidine ⇌ D-Ribose + Cytosine  (cytosol)
   Genes: JOIDHODP_03077 or JOIDHODP_01522 or JOIDHODP_02496

36. Cytidine-5'-monophosphate phosphoribohydrolase, EC 3.2.2.10
   H2O + CMP ⇌ ribose-5-phosphate + Cytosine  (cytosol)
   Genes: JOIDHODP_00718

37. Cytosine aminohydrolase, EC 3.5.4.1
   H2O + H+ + Cytosine → NH3 + Uracil  (cytosol)
   Genes: JOIDHODP_03300

38. 2'-Deoxyuridine 5'-monophosphate phosphohydrolase, EC 3.1.3.5
   H2O + dUMP → Phosphate + Deoxyuridine  (cytosol)
   Genes: JOIDHODP_00769 or JOIDHODP_01203 or JOIDHODP_03003 or JOIDHODP_00769 or JOIDHODP_02405 or JOIDHODP_00769

39. ATP:deoxyuridine 5'-phosphotransferase, EC 2.7.1.21
   ATP + Deoxyuridine → ADP + H+ + dUMP  (cytosol)
   Genes: JOIDHODP_01510

40. dUTP:cytidine 5'-phosphotransferase, EC 2.7.1.48
   dUTP + Cytidine ⇌ CMP + H+ + dUDP  (cytosol)
   Genes: JOIDHODP_03247

41. ATP:dCMP phosphotransferase, EC 2.7.4.14, 2.7.4.25
   ATP + H+ + dCMP ⇌ ADP + dCDP  (cytosol)
   Genes: JOIDHODP_00493

42. ATP:dCDP phosphotransferase, EC 2.7.4.6
   ATP + dCDP ⇌ ADP + dCTP  (cytosol)
   Genes: JOIDHODP_01186

43. dCTP aminohydrolase, EC 3.5.4.13
   H2O + H+ + dCTP → NH3 + dUTP  (cytosol)
   Genes: JOIDHODP_03246

44. dCTP:cytidine 5'-phosphotransferase, EC 2.7.1.48
   dCTP + Cytidine ⇌ CMP + H+ + dCDP  (cytosol)
   Genes: JOIDHODP_03247

45. dGTP:cytidine 5'-phosphotransferase, EC 2.7.1.48
   dGTP + Cytidine ⇌ CMP + H+ + dGDP  (cytosol)
   Genes: JOIDHODP_03247

46. dATP:cytidine 5'-phosphotransferase, EC 2.7.1.48
   dATP + Cytidine ⇌ CMP + H+ + dADP  (cytosol)
   Genes: JOIDHODP_03247

47. UTP:uridine 5'-phosphotransferase, EC 2.7.1.48
   UTP + Uridine → UDP + H+ + UMP  (cytosol)
   Genes: JOIDHODP_03247

48. GTP:uridine 5'-phosphotransferase, EC 2.7.1.48
   GTP + Uridine → GDP + H+ + UMP  (cytosol)
   Genes: JOIDHODP_03247

49. ATP:UDP phosphotransferase, EC 2.7.4.6
   ATP + UDP ⇌ ADP + UTP  (cytosol)
   Genes: JOIDHODP_01186

50. UTP:cytidine 5'-phosphotransferase, EC 2.7.1.48
   UTP + Cytidine → UDP + CMP + H+  (cytosol)
   Genes: JOIDHODP_03247

51. UTP:ammonia ligase(ADP-forming), EC 6.3.4.2
   ATP + NH3 + UTP → ADP + Phosphate + CTP + 2 H+  (cytosol)
   Genes: JOIDHODP_00733

52. CTP diphosphohydrolase (diphosphate-forming), EC 3.6.1.-, 3.6.1.65, 3.6.1.8
   H2O + CTP → PPi + CMP + 2 H+  (cytosol)
   Genes: JOIDHODP_00732

53. CTP aminohydrolase, EC 3.5.4.13
   H2O + CTP + H+ → NH3 + UTP  (cytosol)
   Genes: JOIDHODP_03246

54. UTP:L-glutamine amido-ligase (ADP-forming), EC 6.3.4.2
   H2O + ATP + L-Glutamine + UTP → ADP + Phosphate + L-Glutamate + CTP + 2 H+  (cytosol)
   Genes: JOIDHODP_00733

55. ATP:CDP phosphotransferase, EC 2.7.4.6
   ATP + CDP ⇌ ADP + CTP  (cytosol)
   Genes: JOIDHODP_01186

56. 2'-Deoxyuridine 5'-triphosphate:oxydized-thioredoxin 2'-oxidoreductase, EC 1.17.4.2
   CTP + trdrd → H2O + dCTP + trdox  (cytosol)
   Genes: JOIDHODP_02658

57. NADPH:oxidized-thioredoxin oxidoreductase, EC 1.6.4.5, 1.8.1.9
   NADPH + H+ + trdox ⇌ NADP + trdrd  (cytosol)
   Genes: JOIDHODP_00515

58. 2'-Deoxyuridine 5'-triphosphate:oxydized-thioredoxin 2'-oxidoreductase, EC 1.17.4.2
   UTP + trdrd → H2O + dUTP + trdox  (cytosol)
   Genes: JOIDHODP_02658

59. 2'-Deoxyuridine 5'-diphosphate:oxidized-thioredoxin 2'-oxidoreductase, EC 1.17.4.1
   UDP + trdrd → H2O + dUDP + trdox  (cytosol)
   Genes: (JOIDHODP_00835 and JOIDHODP_00837 and JOIDHODP_00836) or JOIDHODP_01072 or JOIDHODP_01073 or JOIDHODP_04269

60. 2'-Deoxycytidine diphosphate:oxidized-thioredoxin 2'-oxidoreductase, EC 1.17.4.1
   CDP + trdrd → H2O + dCDP + trdox  (cytosol)
   Genes: (JOIDHODP_00835 and JOIDHODP_00837 and JOIDHODP_00836) or JOIDHODP_01072 or JOIDHODP_01073 or JOIDHODP_04269

61. Uridine triphosphate pyrophosphohydrolase, EC 3.6.1.19, 3.6.1.8
   H2O + UTP → PPi + 2 H+ + UMP  (cytosol)
   Genes: JOIDHODP_00732

62. UDP-glucose glucophosphohydrolase, EC 3.6.1.45, 3.6.1.8, 3.6.1.9
   H2O + UDP-glucose → 2 H+ + Glucose-1-phosphate + UMP  (cytosol)
   Genes: JOIDHODP_02405

63. Cytidine-5'-monophosphate phosphohydrolase, EC 3.1.3.5, 3.1.3.91
   H2O + CMP → Phosphate + Cytidine  (cytosol)
   Genes: JOIDHODP_00769 or JOIDHODP_02405 or JOIDHODP_00769 or JOIDHODP_01203 or JOIDHODP_03003

64. ATP:cytidine 5'-phosphotransferase, EC 2.7.1.-, 2.7.1.213, 2.7.1.48
   ATP + Cytidine → ADP + CMP + H+  (cytosol)
   Genes: JOIDHODP_03247

65. GTP:cytidine 5'-phosphotransferase, EC 2.7.1.-, 2.7.1.48
   GTP + Cytidine → GDP + CMP + H+  (cytosol)
   Genes: JOIDHODP_03247

66. Cytidine aminohydrolase, EC 3.5.4.5
   H2O + H+ + Cytidine → NH3 + Uridine  (cytosol)
   Genes: JOIDHODP_02477

67. ATP:CMP phosphotransferase, EC 2.7.4.14, 2.7.4.25
   ATP + CMP + H+ ⇌ ADP + CDP  (cytosol)
   Genes: JOIDHODP_00493

68. CDP phosphohydrolase, EC 3.6.1.5, 3.6.1.6
   H2O + CDP → Phosphate + CMP + 2 H+  (cytosol)
   Genes: JOIDHODP_02161

69. hydrogen-carbonate:L-glutamine amido-ligase (ADP-forming, carbamate-phosphorylating), EC 6.3.5.5
   H2O + 2 ATP + L-Glutamine + H2CO3 → 2 ADP + Phosphate + L-Glutamate + 2 H+ + Carbamoylphosphate  (cytosol)
   Genes: JOIDHODP_01525 and JOIDHODP_01524

70. Carbamoyl-phosphate:L-aspartate carbamoyltransferase, EC 2.1.3.2
   L-Aspartate + Carbamoylphosphate → Phosphate + H+ + N-Carbamoyl-L-aspartate  (cytosol)
   Genes: JOIDHODP_02651 or JOIDHODP_02652

71. (S)-Dihydroorotate amidohydrolase, EC 3.5.2.3
   H2O + S-Dihydroorotate ⇌ H+ + N-Carbamoyl-L-aspartate  (cytosol)
   Genes: JOIDHODP_01336

72. 5-Methylcytosine aminohydrolase, EC 3.5.4.1
   H2O + H+ + 5-Methylcytosine → NH3 + Thymine  (cytosol)
   Genes: JOIDHODP_03300

73. 2'-Deoxycytidine 5'-monophosphate phosphohydrolase, EC 3.1.3.-, 3.1.3.5
   H2O + dCMP → Phosphate + Deoxycytidine  (cytosol)
   Genes: JOIDHODP_00769 or JOIDHODP_02405 or JOIDHODP_00769 or JOIDHODP_01203 or JOIDHODP_03003

74. Deoxycytidine aminohydrolase, EC 3.5.4.14, 3.5.4.5
   H2O + H+ + Deoxycytidine → NH3 + Deoxyuridine  (cytosol)
   Genes: JOIDHODP_02477

75. Orotidine-5'-phosphate:diphosphate phospho-alpha-D-ribosyl-transferase, EC 2.4.2.10
   PRPP + Orotate → PPi + H+ + Orotidylic acid  (cytosol)
   Genes: JOIDHODP_02133

76. orotidine-5'-phosphate carboxy-lyase (UMP-forming), EC 4.1.1.23
   H+ + Orotidylic acid → CO2 + UMP  (cytosol)
   Genes: JOIDHODP_02868

77. ATP:pseudouridine 5'-phosphotransferase, EC 2.7.1.83
   ATP + Pseudouridine → ADP + H+ + Pseudouridine 5'-phosphate  (cytosol)
   Genes: JOIDHODP_02500

78. 2',3'-Cyclic UMP 3'-nucleotidohydrolase, EC 3.1.4.16
   H2O + 2',3'-Cyclic UMP → H+ + 3'-UMP  (cytosol)
   Genes: JOIDHODP_02681

79. 2',3'-Cyclic CMP 3'-nucleotidohydrolase, EC 3.1.4.16
   H2O + 2',3'-Cyclic CMP → H+ + 3'-CMP  (cytosol)
   Genes: JOIDHODP_02681